# Peroxisome - Sphingobium fuliginis ATCC 27551
KEGG pathway sufl04146
Organism: Sphingobium fuliginis ATCC 27551 (Prokaryotes > Bacteria > Alphaproteobacteria > Sphingobium)
Genes are placed on KEGG's reference pathway by orthology. The organism may not use every step.
Only part of this genome's gene assignments is listed here.
Class: Cellular Processes > Transport and catabolism

Genes
FIL70_06820: CoA transferase [K01796; EC 5.1.99.4]
FIL70_05430: AMP-binding protein [K01897; EC 6.2.1.3]
FIL70_10145: long-chain fatty acid--CoA ligase [K01897; EC 6.2.1.3]
FIL70_15515: long-chain fatty acid--CoA ligase [K01897; EC 6.2.1.3]
FIL70_22225: AMP-binding protein [K01897; EC 6.2.1.3]
nudC (FIL70_14940): NAD+ diphosphatase [K03426; EC 3.6.1.22]
